Transport, Vacuolar in Staphylococcus warneri SG1
Subsystem of KBase model GCF_000332735.1, a genome-scale metabolic model of Staphylococcus warneri SG1. It holds 3 reactions and 2 genes.
The model file names no subsystems; reactions are grouped by the subsystem or pathway that their identifiers have in BiGG, VMH, KEGG or MetaCyc, so a group may be only a fragment of its pathway.

1. H2Ot5
   H2O [cytosol] => H2O [extracellular space]

2. GLUt2
   L-Glutamate [extracellular space] + H+ [extracellular space] <=> L-Glutamate [cytosol] + H+ [cytosol]
   Genes: A284_RS14875

3. L-lysine transport out via proton antiport reversible
   L-Lysine [cytosol] + H+ [extracellular space] <=> L-Lysine [extracellular space] + H+ [cytosol]
   Genes: A284_RS23710

Genes: A284_RS14875, A284_RS23710